Sulfur relay system - Rhodococcus pyridinivorans TG9
KEGG pathway rby04122
Organism: Rhodococcus pyridinivorans TG9 (Prokaryotes > Bacteria > Actinomycetota > Rhodococcus)
Projected from a reference pathway through KEGG orthologs, so not all of it need apply to this organism.
Class: Genetic Information Processing > Folding, sorting and degradation

Ubiquitin and ubiquitin-like proteins (Ubls) are signalling messengers that control many cellular functions, such as cell proliferation, apoptosis, and DNA repair. It is suggested that Ub-protein modification evolved from prokaryotic sulfurtransfer systems. Molybdenum cofactor (Moco) and thiamin are sulfur-containing cofactors whose biosynthesis includes a key sulfur transfer step that uses unique sulfur carrier proteins, MoaD and ThiS. Ubiquitin, MoaD, and ThiS are all structurally related proteins whose C-termini are activated through adenylation by homologous E1-like enzymes. s2T biosynthesis may share similar chemistry with Moco and thiamin synthesis. In Saccharomyces cerevisiae, Urm1 and Uba4 function as part of a ubl protein conjugation system, though they have sequence homology to bacterial sulfur-transfer enzymes and the ability to function in sulfur transfer.

Interactions and regulation (reference wiring, genes placed by orthology):
- Key: -> activation, -| inhibition, => induced expression, =| repressed expression, --- binding, -+- dissociation, ..> indirect effect, -/- lost interaction, ... state change.
- CEJ39_17785 [iscS] -> CEJ39_18700 [TST] group (CEJ39_18700 [TST], CEJ39_06400 [TST], CEJ39_09900 [TST], CEJ39_10340 [TST], CEJ39_04400 [TST])
- CEJ39_17980 [moaD] --- CEJ39_18340 [moeZR]
- CEJ39_17980 [moaD] -> CEJ39_18000 [MOCS2B]
- CEJ39_17785 [iscS] -> CEJ39_18340 [moeZR]

Genes:
- CEJ39_17785: cysteine desulfurase [K04487; EC 2.8.1.7]
- CEJ39_18700: sulfurtransferase [K01011; EC 2.8.1.1, 2.8.1.2]
- CEJ39_06400: sulfurtransferase [K01011; EC 2.8.1.1, 2.8.1.2]
- CEJ39_09900: sulfurtransferase [K01011; EC 2.8.1.1, 2.8.1.2]
- CEJ39_10340: sulfurtransferase [K01011; EC 2.8.1.1, 2.8.1.2]
- CEJ39_04400: sulfurtransferase [K01011; EC 2.8.1.1, 2.8.1.2]
- CEJ39_17780: tRNA(5-methylaminomethyl-2-thiouridine)-methyltransferase [K00566; EC 2.8.1.13]
- CEJ39_18000: molybdenum cofactor biosynthesis protein MoaE [K03635; EC 2.8.1.12]
- CEJ39_17985: GTP 3',8-cyclase MoaA [K03639; EC 4.1.99.22]
- CEJ39_17980: molybdopterin synthase sulfur carrier subunit [K03636]
- CEJ39_18340: adenylyltransferase/sulfurtransferase MoeZ [K21147; EC 2.7.7.80, 2.7.7.-, 2.8.1.11, 2.8.1.-]
- CEJ39_17995: bifunctional molybdenum cofactor biosynthesis protein MoaC/MoaB [K03637; EC 4.6.1.17]
- thiS (CEJ39_21005): thiamine biosynthesis protein ThiS [K03154]
